miBC2022_Adlercreutzia_aquisgranensis_DSM108611-draft (thh32/MiMiC2): drosopterin and aurodrosopterin biosynthesis
Organism: an organism or community that the file does not name
5 reactions and 1 gene.

reaction | equation | compartment | EC | gene rule | PMID
rxn00299_c0: GTP 7,8-8,9-dihydrolase | H2O + GTP => 2 H+ + Formate + 7,8-Dihydroneopterin 3'-triphosphate | cytosol | 3.5.4.16 | NODE_5_length_207046_cov_415.047210_204425_203862 | -
rxn03419_c0: formamidopyrimidine nucleoside triphosphate amidohydrolase | H2O + Formamidopyrimidine nucleoside triphosphate <=> H+ + Formate + 2,5-Diaminopyrimidine nucleoside triphosphate | cytosol | 3.5.4.16 | NODE_5_length_207046_cov_415.047210_204425_203862 | -
rxn03421_c0: 2,5-Diaminopyrimidine nucleoside triphosphate mutase | 2,5-Diaminopyrimidine nucleoside triphosphate <=> 2,5-Diamino-6-(5'-triphosphoryl-3',4'-trihydroxy-2'-oxopentyl)- amino-4-oxopyrimidine | cytosol | 3.5.4.16 | NODE_5_length_207046_cov_415.047210_204425_203862 | -
rxn03174_c0: 2-Amino-4-hydroxy-6-(erythro-1,2,3-trihydroxypropyl) dihydropteridine triphosphate hydrolase | 2,5-Diamino-6-(5'-triphosphoryl-3',4'-trihydroxy-2'-oxopentyl)- amino-4-oxopyrimidine => H2O + 7,8-Dihydroneopterin 3'-triphosphate | cytosol | 3.5.4.16 | NODE_5_length_207046_cov_415.047210_204425_203862 | -
rxn00302_c0: GTP 8,9-hydrolase | H2O + GTP => H+ + Formamidopyrimidine nucleoside triphosphate | cytosol | 3.5.4.16 | NODE_5_length_207046_cov_415.047210_204425_203862 | -